378_genome (pavan-kumar-s/community_modelling): acyl-[acyl-carrier protein] thioesterase pathway
Organism: an organism or community that the file does not name
6 reactions and 1 gene.

1. Dodecanoyl-[acyl-carrier-protein] hydrolase (rxn06556_c0), EC 3.1.2.21
   H2O + Dodecanoyl-ACP => H+ + ACP + ddca  (cytosol)
   Genes: NODE_1_644433_646634

2. fatty-acyl-ACP hydrolase (rxn08433_c0), EC 3.1.2.14
   H2O + Decanoyl-ACP => H+ + ACP + Decanoate  (cytosol)

3. fatty-acyl-ACP hydrolase (rxn08434_c0), EC 3.1.2.14
   H2O + Myristoyl-ACP => H+ + ACP + Myristic acid  (cytosol)

4. fatty-acyl-ACP hydrolase (rxn08438_c0), EC 3.1.2.14
   H2O + Octanoyl-ACP => H+ + ACP + octanoate  (cytosol)

5. fatty-acyl-ACP hydrolase (rxn09456_c0), EC 3.1.2.14
   H2O + Octadecanoyl-ACP => H+ + ACP + ocdca  (cytosol)

6. RXN-9548 (rxn34724_c0), EC 3.1.2.14
   H2O + Stearoyl-[acyl-carrier protein] => H+ + ACP + ocdca  (cytosol)